Starch and sucrose metabolism in Lacticaseibacillus casei
Subsystem of Lactobacillus casei strain Z11 (Tjmoutinho/Lactobacillus), a genome-scale metabolic model of Lacticaseibacillus casei. It holds 10 reactions and 11 genes.
The model file names no subsystems; reactions are grouped by the subsystem or pathway that their identifiers have in BiGG, VMH, KEGG or MetaCyc, so a group may be only a fragment of its pathway.

- ATP + Glucose-1-phosphate <-> PPi + ADPglucose in the cytosol. ATP:alpha-D-glucose-1-phosphate adenylyltransferase (EC 2.7.7.27), encoded by 1582__SBML_DOTNSBML_DOT__peg_._644 and 1582__SBML_DOTNSBML_DOT__peg_._645.
- Phosphate + TRHL <-> D-Glucose + beta-D-Glucose 1-phosphate in the cytosol. alpha,alpha-Trehalose:orthophosphate beta-D-glucosyltransferase (EC 2.4.1.64), encoded by 1582__SBML_DOTNSBML_DOT__peg_._2032.
- Phosphate + Maltose <-> D-Glucose + beta-D-Glucose 1-phosphate in the cytosol. Maltose:phosphate 1-beta-D-glucosyltransferase (EC 2.4.1.8), encoded by 1582__SBML_DOTNSBML_DOT__peg_._2032.
- H2O + Trehalose 6-phosphate <-> D-Glucose + D-glucose-6-phosphate in the cytosol. alpha,alpha-Trehalose-6-phosphate phosphoglucohydrolase (EC 3.2.1.122, 3.2.1.93), encoded by 1582__SBML_DOTNSBML_DOT__peg_._1637 or 1582__SBML_DOTNSBML_DOT__peg_._589.
- H2O + Amylotriose <-> D-Glucose + Maltose in the cytosol. Maltodextrin glucosidase (maltotriose) (EC 2.4.1.8, 3.2.1.20), encoded by 1582__SBML_DOTNSBML_DOT__peg_._1855 or 1582__SBML_DOTNSBML_DOT__peg_._2035.
- H2O + Maltose -> 2 D-Glucose in the cytosol. maltose glucohydrolase (EC 3.2.1.20), encoded by (1582__SBML_DOTNSBML_DOT__peg_._1855 or 1582__SBML_DOTNSBML_DOT__peg_._2035) or 1582__SBML_DOTNSBML_DOT__peg_._587.
- beta-D-Glucose 1-phosphate <-> beta-D-Glucose 6-phosphate in the cytosol. beta-D-Glucose 1-phosphate 1,6-phosphomutase (EC 5.4.2.6), encoded by 1582__SBML_DOTNSBML_DOT__peg_._2031 or 1582__SBML_DOTNSBML_DOT__peg_._2031.
- H2O + CELB -> 2 beta-D-Glucose in the cytosol. cellobiose glucohydrolase (EC 3.2.1.21), encoded by 1582__SBML_DOTNSBML_DOT__peg_._1005.
- H+ + Glucose-1-phosphate + 1,3-Bisphospho-D-glycerate <-> 3-Phosphoglycerate + alpha-D-glucose-1,6-biphosphate in the cytosol. 3-phospho-D-glyceroyl-phosphate:alpha-D-glucose-1-phosphate 6-phosphotransferase (EC 2.7.1.106), encoded by 1582__SBML_DOTNSBML_DOT__peg_._814.
- H2O + CELB -> 2 D-Glucose in the cytosol. cellobiose glucohydrolase (EC 3.2.1.21, 3.2.1.74), encoded by 1582__SBML_DOTNSBML_DOT__peg_._1005.